Nucleotide Salvage Pathway in an organism or community that the file does not name
Subsystem of bg11-EX_photon_e:127.48-control_30Context_Model (extrevaro/e-merlin), a genome-scale metabolic model of an organism or community that the file does not name. It holds 38 reactions and 28 genes.
The model file names no subsystems; reactions are grouped by the subsystem or pathway that their identifiers have in BiGG, VMH, KEGG or MetaCyc, so a group may be only a fragment of its pathway.

1. Adenylate cyclase (ADNCYC), EC 4.6.1.1
   ATP C10H12N5O13P3 -> Diphosphate + CAMP C10H11N5O6P  (cytosol)
   Genes: SGL_RS03900 or SGL_RS08340 or SGL_RS08610

2. ADPribose diphosphatase (ADPRDP), EC 3.6.1.13
   H2O + ADPribose C15H21N5O14P2 -> Alpha-D-Ribose 5-phosphate + 2 H+ + AMP C10H12N5O7P  (cytosol)
   Genes: SGL_RS02230 or SGL_RS05525

3. Deoxyadenylate kinase (DADK), EC 2.7.4.11, 2.7.4.13, 2.7.4.3
   ATP C10H12N5O13P3 + DAMP C10H12N5O6P <-> ADP C10H12N5O10P2 + DADP C10H12N5O9P2  (cytosol)
   Genes: SGL_RS02195 or SGL_RS05755

4. Nucleoside-diphosphate kinase (ATP:dADP) (NDPK8), EC 2.7.4.6
   ATP C10H12N5O13P3 + DADP C10H12N5O9P2 <-> ADP C10H12N5O10P2 + DATP C10H12N5O12P3  (cytosol)
   Genes: SGL_RS12365

5. Adenylate kinase (ADK1), EC 2.7.4.3
   ATP C10H12N5O13P3 + AMP C10H12N5O7P <-> 2 ADP C10H12N5O10P2  (cytosol)
   Genes: SGL_RS02195 or SGL_RS05755

6. Cytosine deaminase (CSND), EC 3.5.4.1
   H2O + H+ + Cytosine -> Ammonium + Uracil  (cytosol)
   Genes: SGL_RS06770

7. Uracil phosphoribosyltransferase (UPPRT), EC 2.4.2.9
   5-Phospho-alpha-D-ribose 1-diphosphate + Uracil -> Diphosphate + UMP C9H11N2O9P  (cytosol)
   Genes: SGL_RS02850 or SGL_RS14540

8. UMP kinase (UMPK), EC 2.7.4.14, 2.7.4.22, 2.7.4.4
   ATP C10H12N5O13P3 + UMP C9H11N2O9P <-> ADP C10H12N5O10P2 + UDP C9H11N2O12P2  (cytosol)
   Genes: SGL_RS10105 or SGL_RS12175

9. Nucleoside-diphosphate kinase (ATP:UDP) (NDPK2), EC 2.7.4.6
   ATP C10H12N5O13P3 + UDP C9H11N2O12P2 <-> ADP C10H12N5O10P2 + UTP C9H11N2O15P3  (cytosol)
   Genes: SGL_RS12365

10. Nucleoside triphosphate pyrophosphorylase (utp) (NTPP8), EC 3.6.1.8, 3.6.1.9
   H2O + UTP C9H11N2O15P3 -> H+ + Diphosphate + UMP C9H11N2O9P  (cytosol)
   Genes: SGL_RS04290

11. Pyruvate kinase(2) (PYK2), EC 2.7.1.40
   H+ + Phosphoenolpyruvate + UDP C9H11N2O12P2 -> Pyruvate + UTP C9H11N2O15P3  (cytosol)
   Genes: SGL_RS07035 or SGL_RS15640

12. Ribonucleoside-diphosphate reductase (UDP) (RNDR4), EC 1.17.4.1
   UDP C9H11N2O12P2 + Reduced thioredoxin -> H2O + DUDP C9H11N2O11P2 + Oxidized thioredoxin  (cytosol)
   Genes: SGL_RS04290

13. Nucleoside-diphosphate kinase (ATP:dUDP) (NDPK6), EC 2.7.4.6
   ATP C10H12N5O13P3 + DUDP C9H11N2O11P2 <-> ADP C10H12N5O10P2 + DUTP C9H11N2O14P3  (cytosol)
   Genes: SGL_RS12365

14. Uridylate kinase (dUMP) (URIDK2r), EC 2.7.4.13, 2.7.4.4, 2.7.4.9
   ATP C10H12N5O13P3 + DUMP C9H11N2O8P <-> ADP C10H12N5O10P2 + DUDP C9H11N2O11P2  (cytosol)
   Genes: SGL_RS12945

15. Guanylate cyclase (GUACYC), EC 4.6.1.1, 4.6.1.2
   GTP C10H12N5O14P3 -> Diphosphate + 3',5'-Cyclic GMP  (cytosol)
   Genes: SGL_RS03900 or SGL_RS08340 or SGL_RS08610

16. Guanylate kinase (GMP:ATP) (GK1), EC 2.7.4.8
   ATP C10H12N5O13P3 + GMP C10H12N5O8P <-> ADP C10H12N5O10P2 + GDP C10H12N5O11P2  (cytosol)
   Genes: SGL_RS02240

17. Nicotinate-nucleotide adenylyltransferase (NNATr), EC 2.7.7.1, 2.7.7.18
   ATP C10H12N5O13P3 + H+ + Nicotinate D-ribonucleotide <-> Diphosphate + Deamino-NAD+  (cytosol)
   Genes: SGL_RS05460 or SGL_RS16030

18. Nucleoside-diphosphate kinase (ATP:GDP) (NDPK1), EC 2.7.4.6
   ATP C10H12N5O13P3 + GDP C10H12N5O11P2 <-> ADP C10H12N5O10P2 + GTP C10H12N5O14P3  (cytosol)
   Genes: SGL_RS12365

19. Thymidine kinase (ATP:thymidine) (TMDK1), EC 2.7.1.145, 2.7.1.21
   ATP C10H12N5O13P3 + Thymidine C10H14N2O5 -> ADP C10H12N5O10P2 + H+ + DTMP C10H13N2O8P  (cytosol)
   Genes: SGL_RS12945

20. DTMP kinase (DTMPK), EC 2.7.4.12, 2.7.4.13, 2.7.4.9
   ATP C10H12N5O13P3 + DTMP C10H13N2O8P <-> ADP C10H12N5O10P2 + DTDP C10H13N2O11P2  (cytosol)
   Genes: SGL_RS12945

21. Nucleoside-diphosphate kinase (ATP:dTDP) (NDPK4), EC 2.7.4.6
   ATP C10H12N5O13P3 + DTDP C10H13N2O11P2 <-> ADP C10H12N5O10P2 + DTTP C10H13N2O14P3  (cytosol)
   Genes: SGL_RS12365

22. Thymidylate synthase (TMDS), EC 2.1.1.45
   5,10-Methylenetetrahydrofolate + DUMP C9H11N2O8P -> 7,8-Dihydrofolate + DTMP C10H13N2O8P  (cytosol)
   Genes: SGL_RS04435

23. Pyruvate kinase(3) (PYK3), EC 2.7.1.40
   H+ + GDP C10H12N5O11P2 + Phosphoenolpyruvate -> GTP C10H12N5O14P3 + Pyruvate  (cytosol)
   Genes: SGL_RS07035 or SGL_RS15640

24. Ribonucleoside-diphosphate reductase (GDP) (RNDR2), EC 1.17.4.1
   GDP C10H12N5O11P2 + Reduced thioredoxin -> H2O + DGDP C10H12N5O10P2 + Oxidized thioredoxin  (cytosol)
   Genes: SGL_RS10995 and SGL_RS18250

25. Nucleoside-diphosphate kinase (ATP:dGDP) (NDPK5), EC 2.7.4.6
   ATP C10H12N5O13P3 + DGDP C10H12N5O10P2 <-> ADP C10H12N5O10P2 + DGTP C10H12N5O13P3  (cytosol)
   Genes: SGL_RS12365

26. Nucleoside triphosphate tripolyhydrolase (NTPTP1), EC 3.1.5.1
   H2O + DGTP C10H12N5O13P3 -> Inorganic triphosphate + Deoxyguanosine  (cytosol)
   Genes: SGL_RS14375

27. Ribonucleoside-diphosphate reductase (ADP) (RNDR1), EC 1.17.4.1
   ADP C10H12N5O10P2 + Reduced thioredoxin -> H2O + DADP C10H12N5O9P2 + Oxidized thioredoxin  (cytosol)
   Genes: SGL_RS10995 and SGL_RS18250

28. 5'-nucleotidase (AMP) (NTD7), EC 3.1.3.5
   H2O + AMP C10H12N5O7P -> Phosphate + Adenosine  (cytosol)
   Genes: SGL_RS06530 or SGL_RS18120

29. Purine-nucleoside phosphorylase (Adenosine) (PUNP1), EC 2.4.2.1
   Phosphate + Adenosine <-> Adenine + Alpha-D-Ribose 1-phosphate  (cytosol)

30. Adenine phosphoribosyltransferase (ADPT), EC 2.4.2.7, 2.4.2.8
   Adenine + 5-Phospho-alpha-D-ribose 1-diphosphate -> Diphosphate + AMP C10H12N5O7P  (cytosol)
   Genes: SGL_RS09235

31. DCTP deaminase (DCTPD), EC 3.5.4.13
   H2O + H+ + DCTP C9H12N3O13P3 -> Ammonium + DUTP C9H11N2O14P3  (cytosol)
   Genes: SGL_RS10020

32. Cytidylate kinase (CMP) (CYTK1), EC 2.7.4.14, 2.7.4.25
   ATP C10H12N5O13P3 + CMP C9H12N3O8P <-> ADP C10H12N5O10P2 + CDP C9H12N3O11P2  (cytosol)
   Genes: SGL_RS10105

33. Nucleoside-diphosphate kinase (ATP:CDP) (NDPK3), EC 2.7.4.6
   ATP C10H12N5O13P3 + CDP C9H12N3O11P2 <-> ADP C10H12N5O10P2 + CTP C9H12N3O14P3  (cytosol)
   Genes: SGL_RS12365

34. Nucleoside triphosphate pyrophosphorylase (ctp) (NTPP4), EC 3.6.1.65, 3.6.1.8, 3.6.1.9
   H2O + CTP C9H12N3O14P3 -> H+ + Diphosphate + CMP C9H12N3O8P  (cytosol)
   Genes: SGL_RS04290

35. 5'-nucleotidase (CMP) (NTD4), EC 3.1.3.5, 3.1.3.91
   H2O + CMP C9H12N3O8P -> Phosphate + Cytidine  (cytosol)
   Genes: SGL_RS06530 or SGL_RS18120

36. Pyruvate kinase(4) (PYK4), EC 2.7.1.40
   H+ + CDP C9H12N3O11P2 + Phosphoenolpyruvate -> Pyruvate + CTP C9H12N3O14P3  (cytosol)
   Genes: SGL_RS07035 or SGL_RS15640

37. Ribonucleoside-diphosphate reductase (CDP) (RNDR3), EC 1.17.4.1
   CDP C9H12N3O11P2 + Reduced thioredoxin -> H2O + DCDP C9H12N3O10P2 + Oxidized thioredoxin  (cytosol)
   Genes: SGL_RS10995 and SGL_RS18250

38. Nucleoside-diphosphate kinase (ATP:dCDP) (NDPK7), EC 2.7.4.6
   ATP C10H12N5O13P3 + DCDP C9H12N3O10P2 <-> ADP C10H12N5O10P2 + DCTP C9H12N3O13P3  (cytosol)
   Genes: SGL_RS12365